Cardiolipin Biosynthesis CL(20:5(5Z,8Z,11Z,14Z,17Z)/18:4(6Z,9Z,12Z,15Z)/14:0/22:6(4Z,7Z,10Z,13Z,16Z,19Z)) (SMP0244466)

Organism: Homo sapiens
Category: Metabolite Pathway / Metabolic

Summary
Cardiolipin (CL) is an important component of the inner mitochondrial membrane where it constitutes about 20% of the total lipid composition. It is essential for the optimal function of numerous enzymes that are involved in mitochondrial energy metabolism (Wikipedia). Cardiolipin biosynthesis occurs mainly in the mitochondria, but there also exists an alternative synthesis route for CDP-diacylglycerol that takes place in the endoplasmic reticulum. This second route may supplement this pathway. All membrane-localized enzymes are coloured dark green in the image. First, dihydroxyacetone phosphate (or glycerone phosphate) from glycolysis is used by the cytosolic enzyme glycerol-3-phosphate dehydrogenase [NAD(+)] to synthesize sn-glycerol 3-phosphate. Second, the mitochondrial outer membrane enzyme glycerol-3-phosphate acyltransferase esterifies an acyl-group to the sn-1 position of sn-glycerol 3-phosphate to form 1-acyl-sn-glycerol 3-phosphate (lysophosphatidic acid or LPA). Third, the enzyme 1-acyl-sn-glycerol-3-phosphate acyltransferase converts LPA into phosphatidic acid (PA or 1,2-diacyl-sn-glycerol 3-phosphate) by esterifying an acyl-group to the sn-2 position of the glycerol backbone. PA is then transferred to the inner mitochondrial membrane to continue cardiolipin synthesis. Fourth, magnesium-dependent phosphatidate cytidylyltransferase catalyzes the conversion of PA into CDP-diacylglycerol. Fifth, CDP-diacylglycerol--glycerol-3-phosphate 3-phosphatidyltransferase synthesizes phosphatidylglycerophosphate (PGP). Sixth, phosphatidylglycerophosphatase and protein-tyrosine phosphatase dephosphorylates PGP to form phosphatidylglycerol (PG). Last, cardiolipin synthase catalyzes the synthesis of cardiolipin by transferring a phosphatidyl group from a second CDP-diacylglycerol to PG. It requires a divalent metal cation cofactor.

Reactions among these elements
1. Dihydroxyacetone phosphate + NADH => Glycerol 3-phosphate + NAD; catalyst: Glycerol-3-phosphate dehydrogenase [NAD(+)], cytoplasmic (GPD1)
2. Eicosapentaenoyl-CoA + Glycerol 3-phosphate => Coenzyme A + LysoPA(20:5(5Z,8Z,11Z,14Z,17Z)/0:0); catalyst: Glycerol-3-phosphate acyltransferase (GPAM)

Proteins
Glycerol-3-phosphate dehydrogenase [NAD(+)], cytoplasmic (GPD1, P21695); 1-Acyl-sn-glycerol-3-phosphate acyltransferase epsilon (AGPAT5, Q9NUQ2); Phosphatidate cytidylyltransferase 2 (CDS2, O95674); CDP-diacylglycerol--glycerol-3-phosphate 3-phosphatidyltransferase, mitochondrial (PGS1, Q32NB8); Phosphatidylglycerophosphatase and protein-tyrosine phosphatase 1 (PTPMT1, Q8WUK0); Cardiolipin synthase (CRLS1, Q9UJA2); Glycerol-3-phosphate acyltransferase

Genes in the diagram
GPAM

Metabolites
Coenzyme A; Cytidine monophosphate; Cytidine triphosphate; Dihydroxyacetone phosphate; Eicosapentaenoyl-CoA; Glycerol 3-phosphate; Hydrogen Ion; LysoPA(20:5(5Z,8Z,11Z,14Z,17Z)/0:0); NAD; NADH; PA(20:5(5Z,8Z,11Z,14Z,17Z)/18:4(6Z,9Z,12Z,15Z)); PG(16:0/16:0); Phosphate; Pyrophosphate; Stearidonoyl-CoA; Water

References
PMID 16678169, PMID 21173190, PMID 22409430, PMID 18238778, PMID 16460752, PMID 24549054, PMID 7772607, PMID 14702039, PMID 17974005